One subsystem of blankName (saracardoso/Metabolic_Models), a genome-scale metabolic model of Homo sapiens: 13 reactions and 29 genes.

1. MAR04537, EC 1.14.16.4
   O2 + tetrahydrobiopterin + tryptophan => 4alpha-hydroxytetrahydrobiopterin + 5-hydroxy-L-tryptophan  (cytosol)
   Genes: TPH1 or TPH2

2. MAR04545, EC 4.1.1.28
   5-hydroxy-L-tryptophan + H+ => CO2 + serotonin  (cytosol)
   Genes: DDC
   Evidence: PMID 11513473 Closed in the default model.

3. MAR04546, EC 2.3.1.87
   acetyl-CoA + serotonin => CoA + H+ + N-acetyl-serotonin  (cytosol)
   Genes: AANAT

4. MAR04547, EC 2.1.1.4
   N-acetyl-serotonin + SAM => H+ + melatonin + SAH  (cytosol)
   Genes: ASMT

5. MAR04548, EC 1.14.14.1
   6-hydroxymelatonin + H+ <=> hydroxide + melatonin  (cytosol)
   Genes: CYP1B1 or CYP1A1 or CYP1A2
   Evidence: PMID 12044950

6. MAR04552
   hydroxide + melatonin => melatonin radical  (cytosol)
   Evidence: PMID 12044950 Closed in the default model.

7. MAR04550, EC 1.13.11.52
   melatonin + O2 => formyl-N-acetyl-5-methoxykynurenamine  (cytosol)
   Genes: IDO1 or IDO2
   Evidence: PMID 12044950, 12044950 Closed in the default model.

8. MAR04558, EC 1.4.3.4
   H2O + O2 + serotonin => 5-hydroxyindoleacetaldehyde + H+ + H2O2 + NH3  (cytosol)
   Genes: MAOB or MAOA

9. MAR04559, EC 1.2.1.3
   5-hydroxyindoleacetaldehyde + H2O + NAD+ => 5-hydroxyindoleacetate + 2 H+ + NADH  (cytosol)
   Genes: ALDH3A2 or ALDH2 or ALDH1B1 or ALDH9A1 or ALDH7A1
   Evidence: PMID 8155713, 8605195

10. MAR04560, EC 1.2.3.1
   5-hydroxyindoleacetaldehyde + H2O + O2 => 5-hydroxyindoleacetate + H+ + H2O2  (cytosol)
   Genes: AOX1
   Evidence: PMID 11569919, 16143537 Closed in the default model.

11. MAR04561, EC 1.1.1.1
   5-hydroxyindoleacetaldehyde + H+ + NADPH <=> 5-hydroxytryptophol + NADP+  (cytosol)
   Genes: ADHFE1 or ADH6 or ADH1A or ADH7 or ADH1B or ADH5 or ADH4 or ADH1C
   Evidence: PMID 10336614, 10336614, 10336614

12. MAR04563, EC 2.1.1.6
   5-hydroxytryptophol + SAM => 5-methoxytryptophol + H+ + SAH  (cytosol)
   Genes: COMT or LRRC51 or TOMT
   Evidence: PMID 7743212, 11821057

13. MAR04553
   cyclic-3-hydroxymelatonin + H2O => hydroxide + melatonin radical  (cytosol)
   Evidence: PMID 12044950 Closed in the default model.

Genes: TPH1, TPH2, DDC, AANAT, ASMT, CYP1B1, CYP1A1, CYP1A2, IDO1, IDO2, MAOB, MAOA, ALDH3A2, ALDH2, ALDH1B1, ALDH9A1, ALDH7A1, AOX1, ADHFE1, ADH6, ADH1A, ADH7, ADH1B, ADH5, ADH4, ADH1C, COMT, LRRC51, TOMT

Subsystem: Serotonin and melatonin biosynthesis